Shewanella_SEED_model (YongNie-PKU/GSMM-models): Peptidoglycan biosynthesis
Organism: an organism or community that the file does not name
7 reactions and 5 genes.
The model file names no subsystems; reactions are grouped by the subsystem or pathway that their identifiers have in BiGG, VMH, KEGG or MetaCyc, so a group may be only a fragment of its pathway.

reaction | equation | compartment | EC | gene rule | PMID
rxn02009_c0: UDP N acetylmuramoyl L alanyl D glutamate L lysine gamma ligase ADP forming | ATP + L-Lysine + UDP-N-acetylmuramoyl-L-alanyl-D-glutamate <-> ADP + Phosphate + H+ + UDP-N-acetylmuramoyl-L-alanyl-D-glutamyl-L-lysine | cytosol_0 | 6.3.2.7 | ABI40402.1 | -
rxn03901_c0: Undecaprenyl-diphosphate phosphohydrolase | H2O + Bactoprenyl diphosphate -> Phosphate + 2 H+ + Undecaprenylphosphate | cytosol_0 | 3.6.1.27 | ABI39971.1 | -
rxn03903_c0: UDPMurAcoyl L Ala D gamma Glu L Lys D Ala D Ala undecaprenyl phosphate phospho N acetylmuramoyl pentapeptide transferase | Undecaprenylphosphate + UDPMurAc(oyl-L-Ala-D-gamma-Glu-L-Lys-D-Ala-D-Ala) <-> UMP + MurAc(oyl-L-Ala-D-gamma-Glu-L-Lys-D-Ala-D-Ala)-diphospho- undecaprenol | cytosol_0 | 2.7.8.13 | ABI40637.1 | -
rxn03904_c0: UDP N acetylmuramoyl L alanyl gamma D glutamyl meso 2 6 diaminopimeloyl D alanyl D alanine undecaprenyl phosphate phospho N acetylmuramoyl pentapeptide transferase | Undecaprenylphosphate + UDP-N-acetylmuramoyl-L-alanyl-D-glutamyl-6-carboxy-L-lysyl-D-alanyl- D-alanine <-> UMP + Undecaprenyl-diphospho-N-acetylmuramoyl-L-alanyl-D-glutamyl-meso-2-6-diaminopimeloyl-D-alanyl-D-alanine | cytosol_0 | 2.7.8.13 | ABI40637.1 | -
rxn03408_c0: UDP N acetyl D glucosamine undecaprenyl diphospho N acetylmuramoyl L alanyl gamma D glutamyl meso 2 6 diaminopimeloyl D alanyl D alanine 4 beta N acetylglucosaminlytransferase | UDP-N-acetylglucosamine + Undecaprenyl-diphospho-N-acetylmuramoyl-L-alanyl-D-glutamyl-meso-2-6-diaminopimeloyl-D-alanyl-D-alanine <-> UDP + Undecaprenyl-diphospho-N-acetylmuramoyl--N-acetylglucosamine-L-ala-D-glu-meso-2-6-diaminopimeloyl-D-ala-D-ala | cytosol_0 | 2.4.1.227 | ABI40634.1 | -
rxn03933_c0: UDP N acetyl D glucosamine N acetyl alpha D muramyloyl L Ala gamma D Glu L Lys D Ala D Ala diphosphoundecaprenol 4 beta N acetylglucosaminlytransferase | UDP-N-acetylglucosamine + MurAc(oyl-L-Ala-D-gamma-Glu-L-Lys-D-Ala-D-Ala)-diphospho- undecaprenol <-> UDP + Undecaprenyl-diphospho-N-acetylmuramoyl-(N-acetylglucosamine)-L-alanyl-gamma-D-glutamyl-L-lysyl-D-alanyl-D-alanine | cytosol_0 | 2.4.1.227 | ABI40634.1 | -
rxn03407_c0: Undecaprenyl diphospho N acetylmuramoyl N acetylglucosamine L alanyl gamma D glutamyl L lysyl D alanyl D alanine ammonia ligase ADP forming | ATP + NH3 + Undecaprenyl-diphospho-N-acetylmuramoyl-(N-acetylglucosamine)-L-alanyl-gamma-D-glutamyl-L-lysyl-D-alanyl-D-alanine -> ADP + Phosphate + H+ + Undecaprenyl-diphospho-N-acetylmuramoyl-(N-acetylglucosamine)-L-alanyl-D-isoglutaminyl-L-lysyl-D-alanyl-D-alanine | cytosol_0 | 6.3.5.- | ABI37385.1 | -